blankName (saracardoso/Metabolic_Models): Glutathione metabolism
Organism: Homo sapiens
17 reactions and 33 genes.

reaction | equation | compartment | EC | gene rule | PMID
MAR03933 | formylglutathione + H+ + NADH <-> hydroxymethylglutathione + NAD+ | cytosol | 1.1.1.284 | ADH5 | 18288723
MAR03937 | formylglutathione + H2O -> formate + GSH + H+ | cytosol | 3.1.2.12 | ESD | 18288723
MAR04116 | 2 GSH + H2O2 -> GSSG + 2 H2O | cytosol | 1.11.1.9, 1.11.1.15 | GPX7 or PRDX1 or PRDX6 or PRDX5 or GPX8 or PRDX3 or GPX4 or PRDX2 or GPX2 or GPX6 or GPX3 or GPX5 or GPX1 | 12427732, 2229017, 25178, 28781, 4209402, 6882790, 7437054 Closed in the default model.
MAR03868 | GSSG + H+ + NADH -> 2 GSH + NAD+ | cytosol | 1.8.1.7 | GSR | 10781871, 12821209, 237878, 31912, 4380255, 8981046, 9621574
MAR04175 | GSH + H2O -> cys-gly + glutamate | cytosol | 2.3.2.2, 3.4.11.4 | GGT5 or GGT1 or GGTLC2 or GGT7 or GGT2P or GGT6 or GGTLC3 | 1968061, 3511062 Closed in the default model.
MAR04328 | cys-gly + H2O -> cysteine + glycine | cytosol | 3.4.11.1, 3.4.11.2 | LAP3 or NPEPPS or ANPEP | 16189153, 9751082 Closed in the default model.
MAR04324 | ATP + cysteine + glutamate -> ADP + gamma-glutamyl-cysteine + H+ + Pi | cytosol | 6.3.2.2 | GCLC and GCLM | 10218110, 10978506
MAR04326 | ATP + gamma-glutamyl-cysteine + glycine -> ADP + GSH + H+ + Pi | cytosol | 6.3.2.3 | GSS | 10978506, 11080313, 2888673
MAR08769 | alanine [cytosol] + GSH [cytosol] -> (5-L-glutamyl)-L-amino acid [extracellular] + cys-gly [extracellular] | several | 2.3.2.2 | GGT5 or GGT1 or GGTLC2 or GGT7 or GGT2P or GGTLC1 or GGT6 | -
MAR08770 | (5-L-glutamyl)-L-amino acid [extracellular] -> 5-oxoproline [cytosol] + alanine [cytosol] | several | 2.3.2.4 | GGCT or GGACT | -
MAR03889 | 5-oxoproline + ATP + 2 H2O -> ADP + glutamate + H+ + Pi | cytosol | 3.5.2.9 | OPLAH | 10078874, 9516961 Closed in the default model.
MAR04329 | cys-gly + H2O -> cysteine + glycine | extracellular | 3.4.11.1, 3.4.11.2 | LAP3 or NPEPPS or ANPEP | 16189153, 9751082 Closed in the default model.
MAR04708 | gamma-glutamyl-cysteine -> 5-oxoproline + cysteine | cytosol | 2.3.2.4 | GGCT or GGACT | 6137189 Closed in the default model.
MAR04120 | 2 GSH + H2O2 -> GSSG + 2 H2O | extracellular | 1.11.1.9, 1.11.1.15 | GPX7 or PRDX1 or PRDX6 or PRDX5 or GPX8 or PRDX3 or GPX4 or PRDX2 or GPX2 or GPX6 or GPX3 or GPX5 or GPX1 | 12427732, 2229017, 25178, 28781, 4209402, 6882790, 7437054
MAR04176 | GSH + H2O -> cys-gly + glutamate | extracellular | 2.3.2.2, 3.4.11.4 | GGT5 or GGT1 or GGTLC2 or GGT7 or GGT2P or GGT6 or GGTLC3 | 1968061, 3511062 Closed in the default model.
MAR03869 | GSSG + H+ + NADH -> 2 GSH + NAD+ | mitochondria | 1.8.1.7 | GSR | 10781871, 12821209, 237878, 31912, 4380255, 8981046, 9621574
MAR04121 | 2 GSH + H2O2 -> GSSG + 2 H2O | mitochondria | 1.11.1.9, 1.11.1.15 | GPX7 or PRDX1 or PRDX6 or PRDX5 or GPX8 or PRDX3 or GPX4 or PRDX2 or GPX2 or GPX6 or GPX3 or GPX5 or GPX1 | 12427732, 2229017, 25178, 28781, 4209402, 6882790, 7437054 Closed in the default model.